Path2Models BMID000000142551: Zeatin biosynthesis
Organism: Escherichia coli O104:H4 (strain 2009EL-2050)
1 reaction and 1 gene.
The model assigns no subsystems; reactions are grouped by the KEGG pathway of their KEGG reaction, so a group may be only a fragment of its pathway. Arrows are two-way because the pipeline did not curate directions.

1. delta2-isopentenyl-diphosphate:tRNA isopentenyltransferase, EC 2.5.1.75, 2.5.1.8
   Dimethylallyl diphosphate + polynucleotide <=> diphosphate(3-) + tRNA containing 6-isopentenyladenosine  (intracellular)
   Genes: O3M_22695
   KEGG R01122